2702.467 (emmamglass/bacterialvaginosis_interactions): Reactions with no subsystem
Organism: Gardnerella vaginalis
104 reactions and 32 genes.
The model names genes by KEGG entries, such as aur:HMPREF9243_1865. These are probably homologs, not this organism's own genes.

1. N-Acetylmuramoyl-Ala amidohydrolase (rxn02875_c), EC 3.5.1.28
   N-Acetylmuramoyl-Ala + H2O <-> N-Acetyl-D-muramoate + L-Alanine  (cytosol)
   Genes: aur:HMPREF9243_1865 or lagl:BEN83_03485 or cth:Cthe_0605 or aft:BBF96_05200

2. aminopeptidase (met-ala) (rxn30247_c)
   L-met-L-ala + H2O <-> L-Alanine + L-Methionine  (cytosol)

3. aminopeptidase (ala-gln) (rxn30241_c)
   L-ala-L-gln + H2O <-> L-Alanine + L-Glutamine  (cytosol)

4. aminopeptidase (ala-leu) (rxn30240_c)
   L-ala-L-leu + H2O <-> L-Alanine + L-Leucine  (cytosol)

5. aminopeptidase (ala-his) (rxn30239_c)
   L-ala-L-his + H2O <-> L-Histidine + L-Alanine  (cytosol)

6. Protein biosynthesis (protein_rxn)
   0.5 L-Asparagine + 0.05 L-Tryptophan + 0.5 L-Alanine + 0.25 L-Arginine + 0.5 L-Aspartate + 0.05 L-Cysteine + 0.25 L-Glutamine + 0.5 L-Glutamate + 0.5 Glycine + 0.05 L-Histidine + 0.5 L-Isoleucine + 0.5 L-Leucine + 0.5 L-Lysine + 0.25 L-Methionine + 0.5 L-Phenylalanine + 0.25 L-Proline + 0.5 L-Serine + 0.5 L-Threonine + 0.25 L-Tyrosine + 0.5 L-Valine + H2O + 20 ATP -> Protein biosynthesis + 20 ADP + 20 Phosphate  (cytosol)

7. Biomass Reaction (biomass_GmPos)
   0.4 Protein biosynthesis + 0.15 RNA transcription + 0.05 DNA replication + 0.05 Lipid + 0.2 Cell Wall polymer + 0.2 Cofactor Pool + 20 H2O + 20 ATP -> Biomass + 20 ADP + 20 Phosphate  (cytosol)

8. O3-Acetyl-L-serine acetate-lyase (adding hydrogen sulfide) (rxn33241_c), EC 2.5.1.47, 2.5.1.49
   H2S2O3 + O-Acetyl-L-serine + trdrd <-> Acetate + Sulfite + L-Cysteine + trdox + H+  (cytosol)
   Genes: gva:HMPREF0424_0549 or pfla:Pflav_073950

9. Threonine dehydrogenase (rxn13143_c)
   H2O + NAD + L-Threonine <-> NADH + Acetate + Glycine + 2 H+  (cytosol)

10. Citrate Oxaloacetate-Lyase (Forming Acetate From The Pro-S Carboxymethyl Group Of Citrate) (rxn00265_c), EC 4.1.3.6
   Citrate <-> Acetate + Oxaloacetate  (cytosol)

11. aminopeptidase (gly-asn) (rxn30245_c)
   gly-L-asn + H2O <-> Glycine + L-Asparagine  (cytosol)

12. Hydrogen Sulfide Nadp Oxidoreductase (rxn31408_c)
   3 H2O + NADP + H2S <-> NADPH + 5 H+ + Sulfite  (cytosol)

13. biotin carboxylase (rxn34708_c), EC 6.3.4.14
   H2CO3 + Holo-[carboxylase] + ATP <-> Carboxybiotin-carboxyl-carrier protein + ADP + Phosphate + H+  (cytosol)
   Genes: gvg:HMPREF0421_21230

14. tRNA-guanine:queuine tRNA-ribosyltransferase (rxn06485_c), EC 2.4.2.29
   Base Q + tRNA guanine <-> tRNA queuine + Guanine  (cytosol)
   Genes: gvh:HMPREF9231_0066 or gvg:HMPREF0421_20187

15. Glucose 6-Phosphate Dehydrogenase (G6P-A) (rxn35355_c), EC 1.1.1.49
   NADP + 6-O-phosphonato-alpha-D-glucopyranose <-> NADPH + H+ + 6-phospho-D-glucono-1-5-lactone  (cytosol)
   Genes: gvg:HMPREF0421_21326

16. CTP:tRNA cytidylyltransferase (rxn16221_c), EC 2.7.7.72
   CTP + tRNA with a 3' cytidine <-> tRNA with a 3' CC + PPi + H+  (cytosol)
   Genes: pwo:UX70_C0001G1001

17. ATP:tRNA adenylyltransferase (rxn16223_c), EC 2.7.7.72
   tRNA with a 3' CC + ATP <-> tRNA with a 3' CCA end + PPi + H+  (cytosol)
   Genes: pwo:UX70_C0001G1001

18. Fructokinase (rxn33497_c), EC 2.7.1.1, 2.7.1.4
   ATP + D-Fructose <-> D-fructose-6-phosphate + ADP + H+  (cytosol)
   Genes: gvh:HMPREF9231_0350

19. dTDPglucose 4-epimerase (rxn32605_c), EC 5.1.3.2
   dTDPglucose <-> dTDP-galactose  (cytosol)
   Genes: con:TQ29_09885 or gva:HMPREF0424_1119

20. ATP:N-acetyl-D-glucosamine 1-phosphotransferase (rxn15882_c), EC 2.7.1.162
   N-Acetyl-beta-D-glucosamine + ATP <-> 2-acetamido-2-deoxy-1-O-phosphonato-alpha-D-glucopyranose + ADP + H+  (cytosol)
   Genes: cgrn:4412665_01849

21. R05617_c (rxn31476_c)
   14 Farnesylfarnesylgeraniol + 37 1-4-Dihydroxy-2-naphthoate <-> 47 2dmmq7 + 27 CO2 + 14 PPi + 135 H+  (cytosol)
   Genes: gvh:HMPREF9231_0993

22. ATP:adenylylsulfate 3'-phosphotransferase (rxn03372_c), EC 2.7.1.25
   Adenylylselenate + ATP <-> 3'-Phosphoadenylylselenate + ADP + H+  (cytosol)
   Genes: rpe:RPE_1761 or gak:X907_0578

23. Atp:L-Selenomethione S-Adenosyltransferase (rxn03264_c), EC 2.5.1.6
   Selenomethionine + H2O + ATP <-> Se-Adenosylselenomethionine + Phosphate + PPi + H+  (cytosol)
   Genes: gvg:HMPREF0421_20762 or gvh:HMPREF9231_0802

24. Os03g0599800 protein (rxn21936_c), EC 5.4.99.30
   UDP-L-arabinofuranose <-> UDP-L-arabinose  (cytosol)
   Genes: gvg:HMPREF0421_20414

25. Alpha-Amylase, Amy3, Putative / 1,4-Alpha-D-Glucan Glucanohydrolase, Putative (rxn31228_c), EC 3.2.1.1
   Starch <-> Dextrin  (cytosol)
   Genes: gvh:HMPREF9231_1307

26. Se-Adenosylselenohomocysteine hydrolase (rxn03378_c), EC 3.3.1.1
   Se-Adenosylselenohomocysteine + H2O <-> Selenohomocysteine + Adenosine  (cytosol)
   Genes: gvg:HMPREF0421_20382

27. Pled (rxn26310_c), EC 2.7.7.65
   2 GTP <-> cdiGMP + 2 PPi + 2 H+  (cytosol)
   Genes: dto:TOL2_C38020 or cap:CLDAP_13880 or mbu:Mbur_1899 or bmx:BMS_2753 or pcay:FRD00_28285

28. Monocarboxylic acid amide amidohydrolase (rxn06522_c), EC 3.5.1.4
   Monocarboxylic acid amide + H2O <-> Carboxylic acid + NH3  (cytosol)
   Genes: lagg:B0E33_10030

29. (S)-2-Acetolactate pyruvate-lyase (carboxylating) (rxn34626_c), EC 2.2.1.6
   2-Hydroxyethyl-ThPP + Pyruvate <-> TPP + (2S)-2-hydroxy-2-methyl-3-oxobutanoate  (cytosol)
   Genes: gvh:HMPREF9231_0674

30. (S)-2-Aceto-2-hydroxybutanoate pyruvate-lyase (carboxylating) (rxn31792_c), EC 2.2.1.6
   2-Oxobutyrate + 2-Hydroxyethyl-ThPP <-> 2-Aceto-2-hydroxybutanoate + TPP  (cytosol)
   Genes: gvh:HMPREF9231_0674

31. 2-Acetolactate pyruvate-lyase (carboxylating) (rxn33391_c), EC 2.2.1.6
   Pyruvate + 2-Hydroxyethyl-ThPP <-> TPP + ALCTT  (cytosol)
   Genes: gvh:HMPREF9231_0674

32. rxn44514_c
   (2R)-2,3-dihydroxy-3-methylbutanoate + NAD(P)+ <-> H+ + (2S)-2-hydroxy-2-methyl-3-oxobutanoate + NADH-P-OR-NOP  (cytosol)

33. 4-Hydroxybenzoate 3-Monooxygenase [Nad(P)H] (rxn17079_c), EC 1.14.13.33
   O2 + H+ + 4-Hydroxybenzoate + NADH-P-OR-NOP <-> Protocatechuate + H2O + NAD(P)+  (cytosol)

34. Vanillin: NAD oxidoreductase (34dhbald) (rxn12681_c), EC 1.2.1.67
   Protocatechualdehyde + H2O + NAD <-> NADH + 2 H+ + Protocatechuate  (cytosol)

35. Nitric Oxide,Nad(P)H:Oxygen Oxidoreductase (rxn20769_c), EC 1.14.12.17
   2 O2 + 2 NO + NADH-P-OR-NOP <-> H+ + 2 Nitrate + NAD(P)+  (cytosol)

36. Nitrite:Nitrite Oxidoreductase (rxn16597_c), EC 1.7.6.1
   3 Nitrite <-> Nitrate + 2 NO + H2O + H+  (cytosol)

37. rxn40643_c, EC 1.14.14.47
   3 Reduced-flavodoxins + 4 O2 + 2 L-Arginine + 4 H+ <-> 3 Oxidized-flavodoxins + 4 H2O + 2 Citrulline + 2 NO  (cytosol)

38. 4-Aminobenzoate Hydroxylase (rxn18920_c), EC 1.14.13.27
   O2 + 2 H+ + ABEE + NADH-P-OR-NOP <-> H2O + CO2 + p-Aminophenol + NAD(P)+  (cytosol)

39. B-Galactosidase (rxn29965_c), EC 3.2.1.108, 3.2.1.23
   Galactose + D-Glucose -> LACT + H2O  (cytosol)
   Genes: bbi:BBIF_0507

40. Hydrogen selenide:NADP+ oxidoreductase (rxn06418_c), EC 1.8.1.2
   3 H2O + 3 NADPH + Selenide <-> 3 NADP + 10 H+ + Selenite  (cytosol)

41. myristoyl-glycerol-3-phosphate O-acyltransferase (rxn10203_c), EC 2.3.1.15
   Myristoyl-CoA + Glycerol-3-phosphate <-> 1-tetradecanoyl-sn-glycerol 3-phosphate + CoA  (cytosol)

42. myristoyl-1-acylglycerol-3-phosphate O-acyltransferase (rxn10212_c), EC 2.3.1.51
   H+ + Myristoyl-CoA + 1-tetradecanoyl-sn-glycerol 3-phosphate <-> CoA + 1,2-ditetradecanoyl-sn-glycerol 3-phosphate  (cytosol)

43. diacylglycerol kinase (n-C14:0) (rxn08295_c), EC 2.7.1.107
   ATP + 1,2-Diacyl-sn-glycerol ditetradecanoyl <-> 1,2-ditetradecanoyl-sn-glycerol 3-phosphate + ADP  (cytosol)

44. CDP-Diacylglycerol pyrophostatase (n-C14:0) (rxn08200_c), EC 3.6.1.26
   CDP-1,2-ditetradecanoylglycerol + H2O <-> CMP + H+ + 1,2-ditetradecanoyl-sn-glycerol 3-phosphate  (cytosol)

45. diacylglycerol kinase (n-C16:0) (rxn34879_c), EC 2.7.1.107
   1,2-Diacyl-sn-glycerol dihexadecanoyl + ATP <-> 1,2-dihexadecanoyl-sn-glycerol 3-phosphate + ADP  (cytosol)

46. palmitoyl-1-acylglycerol-3-phosphate O-acyltransferase (rxn10211_c), EC 2.3.1.51
   1-hexadecanoyl-sn-glycerol 3-phosphate + Palmitoyl-CoA <-> CoA + 1,2-dihexadecanoyl-sn-glycerol 3-phosphate  (cytosol)

47. myristoyl-UDP-glucosyltransferase (monoglucosyl) (rxn10281_c)
   1,2-Diacyl-sn-glycerol ditetradecanoyl + UDP-glucose <-> Monoglucosyl-1,2 dimyristoylglycerol + UDP  (cytosol)

48. myristoyl-UDP-glucosyltransferase (diglucosyl) (rxn10272_c)
   UDP-glucose + Monoglucosyl-1,2 dimyristoylglycerol <-> Diglucosyl-1,2 dimyristoylglycerol + UDP  (cytosol)

49. Lipid composition (lipid_rxn)
   0.005 Phosphatidylglycerophosphate ditetradecanoyl + 0.005 Phosphatidylglycerophosphate dihexadecanoyl + 0.005 Phosphatidylglycerol dioctadecanoyl + 0.005 Diglucosyl-1,2 dipalmitoylglycerol + 0.005 Diglucosyl-1,2 dimyristoylglycerol + 0.005 Monoglucosyl-1,2 dipalmitoylglycerol + 0.005 Monoglucosyl-1,2 dimyristoylglycerol -> Lipid  (cytosol)

50. phosphatidylglycerol phosphate phosphatase (n-C16:0) (rxn09104_c), EC 3.1.3.27
   Phosphatidylglycerophosphate dihexadecanoyl + H2O <-> Phosphatidylglycerol dihexadecanoyl + Phosphate + H+  (cytosol)

51. 2-acyl-glycerophospho-glycerol acyltransferase (n-C16:0) (rxn07963_c), EC 2.3.1.40
   ATP + Palmitate + 2-Acyl-sn-glycero-3-phosphoglycerol hexadecanoyl <-> Phosphatidylglycerol dihexadecanoyl + PPi + AMP + H+  (cytosol)

52. Urishiol Oxidase (rxn39004_c), EC 1.10.3.2
   4 Catechol + O2 + Quinol -> 5 (4-hydroxyphenyl)oxidanyl + 2 H2O + H+  (cytosol)

53. aminopeptidase (pro-gly) (rxn08133_c), EC 3.4.11.2
   L-Prolinylglycine + H2O -> Glycine + 2 H+ + L-Proline  (cytosol)

54. UDP-sugar hydrolase (rxn30070_c)
   H2O + UDP-2,3-bis(3-hydroxytetradecanoyl)glucosamine <-> H+ + UMP + 2,3-Bis(3-hydroxytetradecanoyl)-beta-D-glucosaminyl 1-phosphate  (cytosol)

55. Lipid A disaccaride synthase (rxn30036_c), EC 2.4.1.182
   2,3-Bis(3-hydroxytetradecanoyl)-beta-D-glucosaminyl 1-phosphate + UDP-2,3-bis(3-hydroxytetradecanoyl)glucosamine <-> Lipid A disaccharide + UDP + H+  (cytosol)

56. Methenyltetrahydrofolate cyclohydrolase (rxn34053_c), EC 3.5.4.9
   H2O + 5-Methyltetrahydrofolate -> 4 H+ + 10-Formyltetrahydrofolate  (cytosol)

57. Lysophospholipase L2 (2-acylglycerophosphoglycerol, n-C16:0) (rxn08848_c), EC 3.1.1.5
   2-Acyl-sn-glycero-3-phosphoglycerol hexadecanoyl + H2O <-> H+ + Palmitate + Glycerophosphoglycerol  (cytosol)

58. Lysophospholipase L2 (2-acylglycerophosphoglycerol, n-C18:0) (rxn08850_c), EC 3.1.1.5
   2-Acyl-sn-glycero-3-phosphoglycerol octadecanoyl + H2O <-> ocdca + Glycerophosphoglycerol + H+  (cytosol)

59. Phospholipase A1 (phosphatidylglycerol, n-C18:0) (periplasm) (rxn09142_c), EC 3.1.1.32
   Phosphatidylglycerol dioctadecanoyl + H2O <-> H+ + ocdca + 2-Acyl-sn-glycero-3-phosphoglycerol octadecanoyl  (cytosol)

60. fatty-acid--CoA ligase (n-C24:0), peroxisomal (rxn09446_c)
   ATP + CoA + tetracosanoate -> Lignoceroyl-CoA + PPi + AMP + H+  (cytosol)

61. fatty acid oxidation (tetradecansoyl-CoA), peroxisomal (rxn09463_c)
   3 H2O + 3 NAD + 3 O2 + 3 CoA + Lignoceroyl-CoA <-> 3 NADH + 3 Acetyl-CoA + 3 H2O2 + 3 H+ + strcoa  (cytosol)

62. Fatty acid oxidation (double bond on odd num. carbon), peroxisomal (rxn09471_c)
   Tetradecenoyl-CoA + 6 H2O + 6 NAD + 5 O2 + 6 CoA <-> 5 H2O2 + 6 NADH + 7 Acetyl-CoA + 7 H+  (cytosol)

63. Cofactor Pool (cofactor_rxn)
   0.005 ABEE + 0.005 BIOT + 0.005 PAN + 0.005 Pyridoxol + 0.005 Folate + 0.005 Nicotinamide + 0.005 Riboflavin + 0.005 Thiamin + 0.005 Co2+ + 0.005 Mn2+ + 0.005 Mg + 0.005 Na+ + 0.005 Ca2+ + 0.005 Fe2+ + 0.005 K+ + 0.005 Cl- + 0.005 Acetyl-CoA + 0.0005 CoA + 0.0005 FAD + 0.005 NAD + 0.005 NADH + 0.005 NADP + 0.005 NADPH + 0.005 ATP + 0.005 ADP + 0.5 Phosphate + 0.005 PPi + 0.005 GTP + 0.005 GDP -> Cofactor Pool  (cytosol)

64. palmitoyl-UDP-glucosyltransferase (monoglucosyl) (rxn10280_c)
   UDP-glucose + 1,2-Diacyl-sn-glycerol dihexadecanoyl <-> Monoglucosyl-1,2 dipalmitoylglycerol + UDP  (cytosol)

65. palmitoyl-UDP-glucosyltransferase (diglucosyl) (rxn10271_c)
   UDP-glucose + Monoglucosyl-1,2 dipalmitoylglycerol <-> Diglucosyl-1,2 dipalmitoylglycerol + UDP  (cytosol)

66. rxn41598_c, EC 1.18.6.2
   12 Reduced-ferredoxins + 40 H2O + 40 ATP + N2 <-> 12 Oxidized-ferredoxins + 40 ADP + 40 Phosphate + 2 NH3 + 26 H+ + 3 H2  (cytosol)

67. nitrogenase (rxn10580_c)
   8 ferredoxin (reduced) 2[4Fe-4S] + 32 H2O + 32 ATP + N2 <-> 8 ferredoxin (oxidized) 2[4Fe-4S] + 32 ADP + 32 Phosphate + 2 NH3 + 22 H+ + H2  (cytosol)

68. indolepyruvate ferredoxin oxidoreductase (phenylpyvurate) (rxn10562_c)
   CoA + Phenylpyruvate + 2 ferredoxin (oxidized) 2[4Fe-4S] <-> CO2 + H+ + Phenylacetyl-CoA + 2 ferredoxin (reduced) 2[4Fe-4S]  (cytosol)

69. Sodium Pump (rxn18910_c), EC 3.6.3.9, 7.2.2.l
   H2O [extracellular] + ATP [cytosol] + 2 K+ [extracellular] + 3 Na+ [extracellular] <-> 2 K+ [cytosol] + ADP [cytosol] + Phosphate [cytosol] + H+ [cytosol] + 3 Na+ [cytosol]

70. acyl-[acyl-carrier-protein] synthetase  (n-C8:0) (rxn08022_c), EC 6.2.1.20, 6.2.1.47
   octanoate + ATP + ACP <-> PPi + AMP + H+ + Octanoyl-ACP  (cytosol)

71. protoporphyrinogen oxidase anaerobic (rxn13893_c)
   ProtoporphyrinogenIX <-> 6 H+ + Protoporphyrin  (cytosol)

72. Fructoselysine Kinase (rxn08532_c)
   fructoselysine + ATP <-> fructoselysine Phosphate + ADP  (cytosol)

73. Fructoselysine phosphate deglycase (rxn08530_c)
   fructoselysine Phosphate + H2O <-> L-Lysine + H+ + D-glucose-6-phosphate  (cytosol)

74. Teichoic acid biosynthesis (teichoicacid_rxn)
   N-Acetyl-beta-D-mannosaminyl-1,4-N-acetyl-D- glucosaminyldiphosphoundecaprenol + CDPglycerol -> Teichoic acid + CMP  (cytosol)

75. Gram positive cell wall biosynthesis (GmPos_cellwall)
   0.05 Teichoic acid + 1.5 generic peptidoglycan (mass) -> Cell Wall polymer  (cytosol)

76. Phosphatidylglycerol synthase (n-C14:0) (rxn09109_c), EC 2.7.8.5
   CDP-1,2-ditetradecanoylglycerol + Glycerol-3-phosphate <-> Phosphatidylglycerophosphate ditetradecanoyl + CMP  (cytosol)

77. Peptidoglycan synthesis (peptidoglycan_rxn)
   Undecaprenyl-diphospho-N-acetylmuramoyl-(N-acetylglucosamine)-L-alanyl-gamma-D-glutamyl-L-lysyl-D-alanyl-D-alanine + Undecaprenyl-diphospho-N-acetylmuramoyl--N-acetylglucosamine-L-ala-D-glu-meso-2-6-diaminopimeloyl-D-ala-D-ala + 4 ATP + H2O -> generic peptidoglycan (mass) + Bactoprenyl diphosphate + 0.5 D-Alanine + 4 ADP + 4 Phosphate  (cytosol)

78. UDP-N-acetylmuramoyl-L-alanyl-D-gamma-glutamyl-meso-2,6-diaminopimelate-D-alanine L,D-carboxypeptidase (rxn09359_c)
   UDP-N-acetylmuramoyl-L-alanyl-D-gamma-glutamyl-meso-2,6-diaminopimelate-D-alanine + H2O <-> D-Alanine + UDP-N-acetylmuramoyl-L-alanyl-D-gamma-glutamyl-meso-2-6-diaminopimelate  (cytosol)

79. undecaprenyl-diphosphate synthase (rxn30323_c)
   (E,E,E,E,E,E,E,Z,Z) Decaprenyl diphosphate + Isopentenyldiphosphate <-> PPi + H+ + Bactoprenyl diphosphate  (cytosol)

80. Gram negative cell wall biosynthesis (GmNeg_cellwall)
   0.05 generic peptidoglycan (mass) + 2 lipopolysaccharide (Ecoli) -> Cell Wall polymer  (cytosol)

81. Malonyl Coa 4 Coumaroyl Coa Malonyltransferase Cyclizing (rxn31420_c)
   38 H+ + 31 Malonyl-CoA + 27 4-Coumaroyl-CoA <-> 21 Isosalipurpol + 58 CoA + 21 CO2  (cytosol)

82. Decaprenyl diphosphate synthase (rxn39069_c)
   7 Isopentenyldiphosphate + Farnesyldiphosphate <-> (E,E,E,E,E,E,E,Z,Z) Decaprenyl diphosphate + 7 PPi + 7 H+  (cytosol)

83. 5',5'''-P-1,P-4-tetraphosphate phosphorylase (rxn12854_c)
   ADP + GTP + H+ <-> H2O + Phosphate + AppppA  (cytosol)

84. sn-glycerol-3-phosphate:NADP+ 1-oxidoreductase (rxn00613_c), EC 1.1.1.177
   NADP + Glycerol-3-phosphate <-> Glyceraldehyde3-phosphate + NADPH + H+  (cytosol)

85. Pyridoxal 5'-Phosphate Synthase (Glutamine Hydrolyzing) (rxn23024_c), EC 4.3.3.6
   NH3 + ribose-5-phosphate + Glyceraldehyde3-phosphate -> Pyridoxal phosphate + 4 H2O + Phosphate + H+  (cytosol)

86. Myristicoyl-CoA desaturase (n-C14:0CoA -> n-C14:1CoA) (rxn09460_c)
   NADPH + O2 + 2 H+ + Myristoyl-CoA <-> 2 H2O + NADP + Tetradecenoyl-CoA  (cytosol)

87. UDP-N-acetylmuramate:L-alanyl-gamma-D-glutamyl-meso-diaminopimelate-D-alanine ligase (rxn09360_c)
   ATP + UDP-MurNAc + L-alanine-D-glutamate-meso-2,6-diaminoheptanedioate-D-alanine <-> ADP + Phosphate + H+ + UDP-N-acetylmuramoyl-L-alanyl-D-gamma-glutamyl-meso-2,6-diaminopimelate-D-alanine  (cytosol)

88. NAD kinase (dTTP) (rxn10060_c), EC 2.7.1.23
   TTP + NAD <-> NADP + H+ + dTDP  (cytosol)

89. acyl carrier protein synthase, mitochondrial (rxn09532_c)
   H2O + CoA -> Adenosine 3-5-bisphosphate + 2 H+ + Phosphopantetheine  (cytosol)

90. 3'(2'),5'-BISPHOSPHATE-NUCLEOTIDASE-RXN (rxn32810_c), EC 3.1.3.7
   Adenosine 3-5-bisphosphate + H2O -> Phosphate + AMP  (cytosol)
   Genes: gvg:HMPREF0421_20492

91. ribose-phosphate pyrophosphokinase (rxn11267_c)
   dATP + ribose-5-phosphate <-> H+ + PRPP + dAMP  (cytosol)

92. Nicotinate Nucleotide Pyrophosphate Phosphoribosyltransferase Carboxylating (rxn31437_c)
   3 Quinolinate + H+ + 5 PRPP -> 6 PPi + 13 CO + 3 Nicotinate ribonucleotide  (cytosol)

93. (E)-Octaprenyl-Diphosphate:Isopentenyl-Diphosphate Octaprenyltranstransferase (rxn05028_c), EC 2.5.1.-, 2.5.1.84, 2.5.1.85
   Isopentenyldiphosphate + Farnesylfarnesylgeraniol -> Solanesyl diphosphate + PPi + H+  (cytosol)

94. OPPSYN-RXN (rxn38904_c), EC 2.5.1.-
   Solanesyl diphosphate + Isopentenyldiphosphate -> PPi + H+ + (2E,6E,10E,14E,18E,22E,26E,30E,34E)-3,7,11,15,19,23,27,31,35,39-decamethyltetraconta-2,6,10,14,18,22,26,30,34,38-decaen-1-yl diphosphate  (cytosol)

95. undecaprenyl-diphosphate synthase (rxn30322_c)
   (2E,6E,10E,14E,18E,22E,26E,30E,34E)-3,7,11,15,19,23,27,31,35,39-decamethyltetraconta-2,6,10,14,18,22,26,30,34,38-decaen-1-yl diphosphate + Isopentenyldiphosphate -> PPi + H+ + Bactoprenyl diphosphate  (cytosol)

96. Lipopolysaccharide synthesis (Ecoli) (rxn10088_c)
   2 UDP-glucose + 4 H+ + 2 CDPethanolamine + 3 CMP-KDO + kdo2-lipid a + 3 ADP-L-glycero-D-manno-heptose <-> lipopolysaccharide (Ecoli) + 3 ADP + 2 UDP + 3 CMP + 2 CDP  (cytosol)

97. Biotin synthase (rxn12868_c)
   H2O + ATP + 2 NAD + H2S + Dethiobiotin -> 2 NADH + PPi + AMP + 3 H+ + BIOT  (cytosol)

98. Glycerol-3-Phosphate: Acyl-Coa Acyltransferase (16:0) (rxn10202_c), EC 2.3.1.15
   H+ + Glycerol-3-phosphate + Palmitoyl-CoA <-> CoA + 1-hexadecanoyl-sn-glycerol 3-phosphate  (cytosol)

99. Ornithine Ketoacid Aminotransferase (rxn38908_c), EC 2.6.1.13
   Ornithine + p-hydroxyphenylpyruvate <-> L-Tyrosine + L-Glutamate5-semialdehyde  (cytosol)

100. rxn44864_c
   L-Tyrosine <-> Phenol + Dehydroalanine  (cytosol)

101. RNA transcription (rna_rxn)
   0.5 CTP + 0.5 UTP + 2 ATP + 0.5 GTP + H2O -> RNA transcription + 2 ADP + 2 Phosphate + PPi  (cytosol)

102. NTPase (rxn38902_c), EC 3.6.1.15
   H2O + dGTP <-> ADP + Phosphate + H+  (cytosol)

103. Aldehyde Dehydrogenase [Nad(P)+] (rxn36496_c), EC 1.2.1.5
   NADPH + octanoate -> H2O + NADP + 6 H+ + alpha-Tolualdehyde  (cytosol)

104. DNA replication (dna_rxn)
   dATP + 0.5 dCTP + TTP + 0.5 dGTP + 4 ATP + H2O -> DNA replication + 4 ADP + 4 Phosphate + PPi  (cytosol)